One subsystem of Path2Models BMID000000140950, a genome-scale metabolic model of Blastococcus saxobsidens (strain DD2): 15 reactions and 16 genes.
The model assigns no subsystems; reactions are grouped by the KEGG pathway of their KEGG reaction, so a group may be only a fragment of its pathway. Arrows are two-way because the pipeline did not curate directions.

reaction | equation | compartment | EC | gene rule | PMID
Succinate-semialdehyde:NADP+ oxidoreductase | 2 H(+) + succinate(2-) + NADPH <-> 4-oxobutanoate + H2O + NADP(+) | intracellular | 1.2.1.16, 1.2.1.79 | BLASA_1706 or BLASA_3359 or BLASA_4012 or BLASA_4560 | -
Succinate-semialdehyde:NAD+ oxidoreductase | 2 H(+) + NADH(2-) + succinate(2-) <-> 4-oxobutanoate + H2O + NAD(+) | intracellular | 1.2.1.16, 1.2.1.24 | BLASA_1706 or BLASA_3359 or BLASA_4012 or BLASA_4560 | -
3,4-dihydroxyphenylethyleneglycol:NAD+ oxidoreductase | 3,4-dihydroxyphenylethyleneglycol + NAD(+) <-> H(+) + NADH(2-) + 3,4-dihydroxymandelaldehyde | intracellular | 1.1.1.1 | BLASA_0307 or BLASA_4819 | -
4-hydroxyphenylacetate,NADH:oxygen oxidoreductase (3-hydroxylating) | H2O + (3,4-dihydroxyphenyl)acetate + NAD(+) <-> H(+) + NADH(2-) + dioxygen + 4-hydroxyphenylacetate | intracellular | 1.14.14.9 | BLASA_1435 | -
3-Hydroxyphenylacetate,NADH:oxygen oxidoreductase (3-hydroxylating) | H2O + (3,4-dihydroxyphenyl)acetate + NAD(+) <-> H(+) + NADH(2-) + 3-hydroxyphenylacetate + dioxygen | intracellular | 1.14.14.9 | BLASA_1435 | -
4-Hydroxyphenylpyruvate:oxygen oxidoreductase (hydroxylating,decarboxylating) | CO(2) + homogentisate <-> 3-(4-hydroxyphenyl)pyruvate + dioxygen | intracellular | 1.13.11.27 | BLASA_3204 | -
L-tyrosine:2-oxoglutarate aminotransferase | 2-oxoglutarate + L-tyrosine zwitterion <-> 3-(4-hydroxyphenyl)pyruvate + L-glutamate | intracellular | 2.6.1.1, 2.6.1.5, 2.6.1.57, 2.6.1.9 | BLASA_1248 or BLASA_2258 or BLASA_4204 | -
L-Tyrosine:oxygen oxidoreductase (deaminating) | H(+) + H2O + dioxygen + L-tyrosine zwitterion <-> H(+) + NH4(+) + 3-(4-hydroxyphenyl)pyruvate + hydrogen peroxide | intracellular | 1.4.3.2 | BLASA_1248 or BLASA_2258 or BLASA_4204 | -
L-tyrosine:pyruvate aminotransferase | pyruvate + L-tyrosine zwitterion <-> 3-(4-hydroxyphenyl)pyruvate + L-alanine zwitterion | intracellular | 2.6.1.58 | BLASA_1248 or BLASA_2258 or BLASA_4204 | -
Tyramine:oxygen oxidoreductase(deaminating)(flavin-containing) | H2O + dioxygen + tyramine <-> NH4(+) + hydrogen peroxide + (4-hydroxyphenyl)acetaldehyde | intracellular | 1.4.3.21, 1.4.3.22, 1.4.3.4, 1.4.3.6, 1.4.9.2 | BLASA_3513 | -
4-(2-Aminoethyl)-1,2-benzenediol:oxygen oxidoreductase(deaminating)(flavin-containing) | H2O + dopamine + dioxygen <-> 3,4-dihydroxyphenylacetaldehyde + NH4(+) + hydrogen peroxide | intracellular | 1.4.3.21, 1.4.3.4, 1.4.3.6, 1.4.9.2 | BLASA_3513 | -
Homogentisate:oxygen 1,2-oxidoreductase (decyclizing) | H(+) + 4-maleylacetoacetate <-> homogentisate + dioxygen | intracellular | 1.13.11.5 | BLASA_3203 | -
4-hydroxy-2-oxo-heptandioate succinate semialdehyde-lyase (pyruvate-forming) | 4-oxobutanoate + pyruvate <-> 4-hydroxy-2-ketopimelate | intracellular | 4.1.2.-, 4.1.2.n4 | BLASA_2797 | -
3-Maleylpyruvate cis-trans-isomerase | 3-maleylpyruvate <-> 3-fumarylpyruvate | intracellular | 5.2.1.2, 5.2.1.4 | BLASA_3448 | -
4-fumarylacetoacetate fumarylhydrolase | H2O + 4-fumarylacetoacetate(2-) <-> H(+) + acetoacetate + fumarate(2-) | intracellular | 3.7.1.2 | BLASA_3202 | -

Genes: BLASA_3204, BLASA_1706, BLASA_3359, BLASA_4012, BLASA_4560, BLASA_0307, BLASA_4819, BLASA_3448, BLASA_3203, BLASA_1435, BLASA_2797, BLASA_3513, BLASA_1248, BLASA_2258, BLASA_4204, BLASA_3202

Subsystem: Tyrosine metabolism